A KEGG organism pathway
Organism: Alteromonas sp. RKMC-009 (Prokaryotes > Bacteria > other Gammaproteobacteria > Alteromonas)
The steps and any description are KEGG's general ones. This genome's genes are matched to them by orthology.

[Genes]
- rpsA (DS731_11400): 30S ribosomal protein S1 [K02945]
- rpsB (DS731_06110): 30S ribosomal protein S2 [K02967]
- rpsC (DS731_02380): 30S ribosomal protein S3 [K02982]
- rpsD (DS731_02640): 30S ribosomal protein S4 [K02986]
- DS731_02605: 30S ribosomal protein S5 [K02988]
- rpsF (DS731_19225): 30S ribosomal protein S6 [K02990]
- rpsG (DS731_18065): 30S ribosomal protein S7 [K02992]
- rpsH (DS731_02590): 30S ribosomal protein S8 [K02994]
- rpsI (DS731_04320): 30S ribosomal protein S9 [K02996]
- rpsJ (DS731_02345): 30S ribosomal protein S10 [K02946]
- rpsK (DS731_02635): 30S ribosomal protein S11 [K02948]
- rpsL (DS731_18070): 30S ribosomal protein S12 [K02950]
- rpsM (DS731_02630): 30S ribosomal protein S13 [K02952]
- rpsN (DS731_02585): 30S ribosomal protein S14 [K02954]
- rpsO (DS731_09190): 30S ribosomal protein S15 [K02956]
- rpsP (DS731_07800): 30S ribosomal protein S16 [K02959]
- rpsQ (DS731_02395): 30S ribosomal protein S17 [K02961]
- rpsR (DS731_19220): 30S ribosomal protein S18 [K02963]
- rpsS (DS731_02370): 30S ribosomal protein S19 [K02965]
- rpsT (DS731_14385): 30S ribosomal protein S20 [K02968]
- rpsU (DS731_03955): 30S ribosomal protein S21 [K02970]
- rplA (DS731_18095): 50S ribosomal protein L1 [K02863]
- rplB (DS731_02365): 50S ribosomal protein L2 [K02886]
- rplC (DS731_02350): 50S ribosomal protein L3 [K02906]
- rplD (DS731_02355): 50S ribosomal protein L4 [K02926]
- rplE (DS731_02580): 50S ribosomal protein L5 [K02931]
- rplF (DS731_02595): 50S ribosomal protein L6 [K02933]
- rplL (DS731_18085): 50S ribosomal protein L7/L12 [K02935]
- rplI (DS731_19215): 50S ribosomal protein L9 [K02939]
- DS731_18090: 50S ribosomal protein L10 [K02864]
- rplK (DS731_18100): 50S ribosomal protein L11 [K02867]
- rplM (DS731_04315): 50S ribosomal protein L13 [K02871]
- rplN (DS731_02570): 50S ribosomal protein L14 [K02874]
- rplO (DS731_02615): 50S ribosomal protein L15 [K02876]
- rplP (DS731_02385): 50S ribosomal protein L16 [K02878]
- rplQ (DS731_02650): 50S ribosomal protein L17 [K02879]
- rplR (DS731_02600): 50S ribosomal protein L18 [K02881]
- DS731_07815: 50S ribosomal protein L19 [K02884]
- rplT (DS731_12335): 50S ribosomal protein L20 [K02887]
- rplU (DS731_03340): 50S ribosomal protein L21 [K02888]
- DS731_02375: 50S ribosomal protein L22 [K02890]
- rplW (DS731_02360): 50S ribosomal protein L23 [K02892]
- rplX (DS731_02575): 50S ribosomal protein L24 [K02895]
- DS731_13220: 50S ribosomal protein L25/general stress protein Ctc [K02897]
- rpmA (DS731_03345): 50S ribosomal protein L27 [K02899]
- rpmB (DS731_00280): 50S ribosomal protein L28 [K02902]
- rpmC (DS731_02390): 50S ribosomal protein L29 [K02904]
- rpmD (DS731_02610): 50S ribosomal protein L30 [K02907]
- rpmE (DS731_03035): 50S ribosomal protein L31 [K02909]
- rpmF (DS731_11915): 50S ribosomal protein L32 [K02911]
- rpmG (DS731_00285): 50S ribosomal protein L33 [K02913]
- DS731_21620: 50S ribosomal protein L34 [K02914]
- rpmI (DS731_12340): 50S ribosomal protein L35 [K02916]
- rpmJ (DS731_02625): 50S ribosomal protein L36 [K02919]
- DS731_17400: 16S ribosomal RNA [K01977]
- DS731_14025: 16S ribosomal RNA [K01977]
- DS731_00175: 16S ribosomal RNA [K01977]
- DS731_00160: 16S ribosomal RNA [K01977]
- DS731_02750: 16S ribosomal RNA [K01977]
- DS731_02755: 23S ribosomal RNA [K01980]
- DS731_14010: 23S ribosomal RNA [K01980]
- DS731_00165: 23S ribosomal RNA [K01980]
- DS731_17385: 23S ribosomal RNA [K01980]
- DS731_00190: 23S ribosomal RNA [K01980]
- rrf (DS731_00170): 5S ribosomal RNA [K01985]
- rrf (DS731_00195): 5S ribosomal RNA [K01985]
- rrf (DS731_02760): 5S ribosomal RNA [K01985]
- rrf (DS731_14005): 5S ribosomal RNA [K01985]
- rrf (DS731_17380): 5S ribosomal RNA [K01985]

This pathway is Ribosome - Alteromonas sp. RKMC-009.
KEGG pathway alr03010
Class: Genetic Information Processing > Translation
